One subsystem of AGORA2 Vibrio mimicus SX 4, a genome-scale metabolic model of Vibrio mimicus SX 4, version 2.01: 4 reactions and 7 genes.

- Acetyl-CoA + cortisol <=> CoA + Hydrocortisone acetate in the cytosol. Acetyl-CoA:cortisol O-acetyltransferase, encoded by cysE.
- 25(S)-trihydroxycoprostanoyl-CoA + NAD+ <=> 3a,7a-Dihydroxy-5b-24-oxocholestanoyl-CoA + H+ + NADH in the cytosol. 3alpha,7alpha,24-trihydroxy-5beta-cholestanoyl-CoA oxidoreductase (NAD), encoded by SX4_RS01165 or SX4_RS13325.
- 11-deoxycorticosterone <=> 20-Hydroxy-3-oxopregn-4-en-21-al in the cytosol. 11-Deoxycorticosterone ketol-isomerase, encoded by WP_001061849.1 or SX4_RS08055.
- 3beta-hydroxyandrost-5-en-17-one 3-sulfate(1-) + H2O => 3beta-hydroxyandrost-5-en-17-one + H+ + sulfate in the cytosol. Steryl-Sulfatase (EC 3.1.6.2), encoded by SX4_RS0119555 or SX4_RS0118485.

Genes: cysE, SX4_RS01165, SX4_RS13325, WP_001061849.1, SX4_RS08055, SX4_RS0119555, SX4_RS0118485

Subsystem: Steroid metabolism